AGORA2 Enterococcus faecalis ATCC 27959: Heme synthesis
Organism: Enterococcus faecalis ATCC 27959
7 reactions and 2 genes.

1. Ferrochelatase, Cytosol (FCLTc)
   Fe2+ + Protoporphyrin → 2 proton + Protoheme  (cytosol)
   Genes: UOA_RS10895

2. glutamate-1-semialdehyde aminotransferase (G1SAT), EC 5.4.3.8
   L-Glutamate 1-semialdehyde ⇌ 5-Amino-4-oxopentanoate  (cytosol)

3. Porphobilinogen Synthase (PPBNGS), EC 4.2.1.24
   2 5-Amino-4-oxopentanoate → 2 Water + proton + Porphobilinogen  (cytosol)

4. Hydroxymethylbilane Synthase (HMBS), EC 2.5.1.61, 4.3.1.8
   Water + 4 Porphobilinogen → Hydroxymethylbilane + 4 Ammonium  (cytosol)

5. Uroporphyrinogen-Iii Synthase (UPP3S), EC 4.2.1.75
   Hydroxymethylbilane → Water + Uroporphyrinogen III  (cytosol)

6. Uroporphyrinogen Decarboxylase (Uroporphyrinogen Iii) (UPPDC1), EC 4.1.1.37
   4 proton + Uroporphyrinogen III → 4 Carbon dioxide + Coproporphyrinogen III  (cytosol)

7. Coproporphyrinogen Oxidase (O2 Required) (CPPPGO), EC 1.3.3.3
   Coproporphyrinogen III + 2 proton + O2 → 2 Carbon dioxide + 2 Water + Protoporphyrinogen IX  (cytosol)
   Genes: UOA_RS08125